Pathway: Biosynthesis of amino acids - Entomobacter blattae
KEGG pathway ebla01230
Organism: Entomobacter blattae (Prokaryotes > Bacteria > Alphaproteobacteria > Entomobacter)
Genes are placed on KEGG's reference pathway by orthology. The organism may not use every step.
Class: Pathway map

[Valine/isoleucine biosynthesis, pyruvate => valine / 2-oxobutanoate => isoleucine (module M00019, complete in this genome)]
1) Pyruvate => (S)-2-Acetolactate. (S)-2-Acetolactate + CO2 <=> 2 Pyruvate (R00226, EC 2.2.1.6). Catalysed by acetolactate synthase I/II/III large subunit: ilvI (JGUZn3_11330); acetolactate synthase I/III small subunit: ilvH (JGUZn3_11340).
2) (S)-2-Acetolactate <=> 3-Hydroxy-3-methyl-2-oxobutanoic acid (R05071, EC 1.1.1.86). Catalysed by ketol-acid reductoisomerase: ilvC (JGUZn3_11350).
3) 3-Hydroxy-3-methyl-2-oxobutanoic acid => (R)-2,3-Dihydroxy-3-methylbutanoate. (R)-2,3-Dihydroxy-3-methylbutanoate + NADP+ <=> 3-Hydroxy-3-methyl-2-oxobutanoic acid + NADPH + H+ (R04440, EC 1.1.1.86). Catalysed by ketol-acid reductoisomerase: ilvC.
Alternative to steps 2-3: (S)-2-Acetolactate => (R)-2,3-Dihydroxy-3-methylbutanoate. (R)-2,3-Dihydroxy-3-methylbutanoate + NADP+ <=> (S)-2-Acetolactate + NADPH + H+ (R04439, EC 1.1.1.86). Catalysed by ketol-acid reductoisomerase: ilvC.
4) (R)-2,3-Dihydroxy-3-methylbutanoate => 3-Methyl-2-oxobutanoic acid. (R)-2,3-Dihydroxy-3-methylbutanoate <=> 3-Methyl-2-oxobutanoic acid + H2O (R04441, EC 4.2.1.9). Catalysed by dihydroxy-acid dehydratase: ilvD (JGUZn3_17390).
5) 3-Methyl-2-oxobutanoic acid <=> L-Valine. L-Valine + 2-Oxoglutarate <=> 3-Methyl-2-oxobutanoic acid + L-Glutamate (R01214, EC 2.6.1.42). Catalysed by branched-chain amino acid aminotransferase: ilvE (JGUZn3_01770).
6) New starting compound: 2-Oxobutanoate => (S)-2-Aceto-2-hydroxybutanoate. Pyruvate + 2-Oxobutanoate <=> (S)-2-Aceto-2-hydroxybutanoate + CO2 (R08648, EC 2.2.1.6). Catalysed by acetolactate synthase I/II/III large subunit: ilvI; acetolactate synthase I/III small subunit: ilvH.
7) (S)-2-Aceto-2-hydroxybutanoate <=> (R)-3-Hydroxy-3-methyl-2-oxopentanoate (R05069, EC 1.1.1.86). Catalysed by ketol-acid reductoisomerase: ilvC.
8) (R)-3-Hydroxy-3-methyl-2-oxopentanoate => (R)-2,3-Dihydroxy-3-methylpentanoate. (R)-2,3-Dihydroxy-3-methylpentanoate + NADP+ <=> (R)-3-Hydroxy-3-methyl-2-oxopentanoate + NADPH + H+ (R05068, EC 1.1.1.86). Catalysed by ketol-acid reductoisomerase: ilvC.
9) (R)-2,3-Dihydroxy-3-methylpentanoate => (S)-3-Methyl-2-oxopentanoic acid. (R)-2,3-Dihydroxy-3-methylpentanoate <=> (S)-3-Methyl-2-oxopentanoic acid + H2O (R05070, EC 4.2.1.9). Catalysed by dihydroxy-acid dehydratase: ilvD.
10) (S)-3-Methyl-2-oxopentanoic acid <=> L-Isoleucine. L-Isoleucine + 2-Oxoglutarate <=> (S)-3-Methyl-2-oxopentanoic acid + L-Glutamate (R02199, EC 2.6.1.42). Catalysed by branched-chain amino acid aminotransferase: ilvE.

[Lysine biosynthesis, succinyl-DAP pathway, aspartate => lysine (module M00016, complete in this genome)]
1) L-Aspartate => 4-Phospho-L-aspartate. ATP + L-Aspartate <=> ADP + 4-Phospho-L-aspartate (R00480, EC 2.7.2.4). Catalysed by aspartate kinase: JGUZn3_19220.
2) 4-Phospho-L-aspartate => L-Aspartate 4-semialdehyde. L-Aspartate 4-semialdehyde + Orthophosphate + NADP+ <=> 4-Phospho-L-aspartate + NADPH + H+ (R02291, EC 1.2.1.11). Catalysed by aspartate-semialdehyde dehydrogenase: asd2 (JGUZn3_04320).
3) L-Aspartate 4-semialdehyde => (2S,4S)-4-Hydroxy-2,3,4,5-tetrahydrodipicolinate. L-Aspartate 4-semialdehyde + Pyruvate <=> (2S,4S)-4-Hydroxy-2,3,4,5-tetrahydrodipicolinate + H2O (R10147, EC 4.3.3.7). Catalysed by 4-hydroxy-tetrahydrodipicolinate synthase: dapA (JGUZn3_15270).
4) (2S,4S)-4-Hydroxy-2,3,4,5-tetrahydrodipicolinate => 2,3,4,5-Tetrahydrodipicolinate. 2,3,4,5-Tetrahydrodipicolinate + NAD+ + H2O <=> (2S,4S)-4-Hydroxy-2,3,4,5-tetrahydrodipicolinate + NADH + H+ (R04198, EC 1.17.1.8). Catalysed by 4-hydroxy-tetrahydrodipicolinate reductase: dapB (JGUZn3_05540). Alternatively: 2,3,4,5-Tetrahydrodipicolinate + NADP+ + H2O <=> (2S,4S)-4-Hydroxy-2,3,4,5-tetrahydrodipicolinate + NADPH + H+ (R04199, EC 1.17.1.8). Catalysed by 4-hydroxy-tetrahydrodipicolinate reductase: dapB.
5) 2,3,4,5-Tetrahydrodipicolinate => N-Succinyl-2-L-amino-6-oxoheptanedioate. Succinyl-CoA + 2,3,4,5-Tetrahydrodipicolinate + H2O <=> CoA + N-Succinyl-2-L-amino-6-oxoheptanedioate (R04365, EC 2.3.1.117). Catalysed by 2,3,4,5-tetrahydropyridine-2,6-dicarboxylate N-succinyltransferase: dapD (JGUZn3_15620).
6) N-Succinyl-2-L-amino-6-oxoheptanedioate => N-Succinyl-LL-2,6-diaminoheptanedioate. N-Succinyl-LL-2,6-diaminoheptanedioate + 2-Oxoglutarate <=> N-Succinyl-2-L-amino-6-oxoheptanedioate + L-Glutamate (R04475, EC 2.6.1.17). Catalysed by acetylornithine/N-succinyldiaminopimelate aminotransferase: argD (JGUZn3_23210).
7) N-Succinyl-LL-2,6-diaminoheptanedioate => LL-2,6-Diaminoheptanedioate. N-Succinyl-LL-2,6-diaminoheptanedioate + H2O <=> Succinate + LL-2,6-Diaminoheptanedioate (R02734, EC 3.5.1.18). Catalysed by succinyl-diaminopimelate desuccinylase: dapE (JGUZn3_15630).
8) LL-2,6-Diaminoheptanedioate <=> meso-2,6-Diaminoheptanedioate (R02735, EC 5.1.1.7). Catalysed by diaminopimelate epimerase: dapF (JGUZn3_06670).
9) meso-2,6-Diaminoheptanedioate => L-Lysine. meso-2,6-Diaminoheptanedioate <=> L-Lysine + CO2 (R00451, EC 4.1.1.20). Catalysed by diaminopimelate decarboxylase: lysA (JGUZn3_13400), btrK (JGUZn3_20320).

[Histidine biosynthesis, PRPP => histidine (module M00026, complete in this genome)]
1) 5-Phospho-alpha-D-ribose 1-diphosphate => 1-(5-Phospho-D-ribosyl)-ATP. 1-(5-Phospho-D-ribosyl)-ATP + Diphosphate <=> ATP + 5-Phospho-alpha-D-ribose 1-diphosphate (R01071, EC 2.4.2.17). Catalysed by ATP phosphoribosyltransferase: hisG (JGUZn3_14320); ATP phosphoribosyltransferase regulatory subunit: hisZ (JGUZn3_17850).
2) 1-(5-Phospho-D-ribosyl)-ATP => Phosphoribosyl-AMP. 1-(5-Phospho-D-ribosyl)-ATP + H2O <=> Phosphoribosyl-AMP + Diphosphate (R04035, EC 3.6.1.31). Catalysed by phosphoribosyl-ATP pyrophosphohydrolase: hisE (JGUZn3_22910).
3) Phosphoribosyl-AMP => 5-(5-Phospho-D-ribosylaminoformimino)-1-(5-phosphoribosyl)-imidazole-4-carboxamide. Phosphoribosyl-AMP + H2O <=> 5-(5-Phospho-D-ribosylaminoformimino)-1-(5-phosphoribosyl)-imidazole-4-carboxamide (R04037, EC 3.5.4.19). Catalysed by phosphoribosyl-AMP cyclohydrolase: hisI (JGUZn3_16010).
4) 5-(5-Phospho-D-ribosylaminoformimino)-1-(5-phosphoribosyl)-imidazole-4-carboxamide <=> N-(5'-Phospho-D-1'-ribulosylformimino)-5-amino-1-(5''-phospho-D-ribosyl)-4-imidazolecarboxamide (R04640, EC 5.3.1.16). Catalysed by phosphoribosylformimino-5-aminoimidazole carboxamide ribotide isomerase: hisF_1 (JGUZn3_22890).
5) N-(5'-Phospho-D-1'-ribulosylformimino)-5-amino-1-(5''-phospho-D-ribosyl)-4-imidazolecarboxamide => D-erythro-1-(Imidazol-4-yl)glycerol 3-phosphate. N-(5'-Phospho-D-1'-ribulosylformimino)-5-amino-1-(5''-phospho-D-ribosyl)-4-imidazolecarboxamide + L-Glutamine <=> D-erythro-1-(Imidazol-4-yl)glycerol 3-phosphate + 1-(5'-Phosphoribosyl)-5-amino-4-imidazolecarboxamide + L-Glutamate (R04558, EC 4.3.2.10). Catalysed by imidazole glycerol-phosphate synthase subunit HisF: hisF_2 (JGUZn3_22900); imidazole glycerol-phosphate synthase subunit HisH: hisH (JGUZn3_22880).
6) D-erythro-1-(Imidazol-4-yl)glycerol 3-phosphate => 3-(Imidazol-4-yl)-2-oxopropyl phosphate. D-erythro-1-(Imidazol-4-yl)glycerol 3-phosphate <=> 3-(Imidazol-4-yl)-2-oxopropyl phosphate + H2O (R03457, EC 4.2.1.19). Catalysed by imidazoleglycerol-phosphate dehydratase: hisB (JGUZn3_22860).
7) 3-(Imidazol-4-yl)-2-oxopropyl phosphate => L-Histidinol phosphate. L-Histidinol phosphate + 2-Oxoglutarate <=> 3-(Imidazol-4-yl)-2-oxopropyl phosphate + L-Glutamate (R03243, EC 2.6.1.9). Catalysed by histidinol-phosphate aminotransferase: hisC_1 (JGUZn3_02300).
8) L-Histidinol phosphate => L-Histidinol. L-Histidinol phosphate + H2O <=> L-Histidinol + Orthophosphate (R03013, EC 3.1.3.15). Catalysed by histidinol-phosphatase: hisN (JGUZn3_15230).
9) L-Histidinol => L-Histidinal. L-Histidinol + NAD+ <=> L-Histidinal + NADH + H+ (R03012, EC 1.1.1.23). Catalysed by histidinol dehydrogenase: hisD (JGUZn3_14310).
10) L-Histidinal => L-Histidine. L-Histidinal + H2O + NAD+ <=> L-Histidine + NADH + H+ (R01163, EC 1.1.1.23). Catalysed by histidinol dehydrogenase: hisD.

[Tryptophan biosynthesis, chorismate => tryptophan (module M00023, complete in this genome)]
1) Chorismate => Anthranilate. Chorismate + Ammonia <=> Anthranilate + Pyruvate + H2O (R00985, EC 4.1.3.27). Catalysed by anthranilate synthase component I: trpE (JGUZn3_14920); anthranilate synthase component II: trpG (JGUZn3_14930). Alternatively: Chorismate + L-Glutamine <=> Anthranilate + Pyruvate + L-Glutamate (R00986, EC 4.1.3.27). Catalysed by anthranilate synthase component I: trpE; anthranilate synthase component II: trpG.
2) Anthranilate => N-(5-Phospho-D-ribosyl)anthranilate. N-(5-Phospho-D-ribosyl)anthranilate + Diphosphate <=> Anthranilate + 5-Phospho-alpha-D-ribose 1-diphosphate (R01073, EC 2.4.2.18). Catalysed by anthranilate phosphoribosyltransferase: trpD (JGUZn3_14940).
3) N-(5-Phospho-D-ribosyl)anthranilate <=> 1-(2-Carboxyphenylamino)-1-deoxy-D-ribulose 5-phosphate (R03509, EC 5.3.1.24). Catalysed by phosphoribosylanthranilate isomerase: trpF (JGUZn3_03870).
4) 1-(2-Carboxyphenylamino)-1-deoxy-D-ribulose 5-phosphate => Indoleglycerol phosphate. 1-(2-Carboxyphenylamino)-1-deoxy-D-ribulose 5-phosphate <=> Indoleglycerol phosphate + CO2 + H2O (R03508, EC 4.1.1.48). Catalysed by indole-3-glycerol phosphate synthase: trpC (JGUZn3_14950).
5) Indoleglycerol phosphate => L-Tryptophan. L-Serine + Indoleglycerol phosphate <=> L-Tryptophan + D-Glyceraldehyde 3-phosphate + H2O (R02722, EC 4.2.1.20). Catalysed by tryptophan synthase alpha chain: trpA (JGUZn3_05030); tryptophan synthase beta chain: trpB_1 (JGUZn3_05020).

[Glycolysis, core module involving three-carbon compounds (module M00002, complete in this genome)]
1) Glycerone phosphate <=> D-Glyceraldehyde 3-phosphate. D-Glyceraldehyde 3-phosphate <=> Glycerone phosphate (R01015, EC 5.3.1.1). Catalysed by triosephosphate isomerase (TIM): tpiA (JGUZn3_14900).
2) D-Glyceraldehyde 3-phosphate <=> 3-Phospho-D-glyceroyl phosphate. D-Glyceraldehyde 3-phosphate + Orthophosphate + NAD+ <=> 3-Phospho-D-glyceroyl phosphate + NADH + H+ (R01061, EC 1.2.1.12). Catalysed by glyceraldehyde 3-phosphate dehydrogenase (phosphorylating): gap (JGUZn3_06740).
3) 3-Phospho-D-glyceroyl phosphate <=> 3-Phospho-D-glycerate. ATP + 3-Phospho-D-glycerate <=> ADP + 3-Phospho-D-glyceroyl phosphate (R01512, EC 2.7.2.3). Catalysed by phosphoglycerate kinase: pgk (JGUZn3_06730).
4) 3-Phospho-D-glycerate <=> 2-Phospho-D-glycerate. 2-Phospho-D-glycerate <=> 3-Phospho-D-glycerate (R01518, EC 5.4.2.11). Catalysed by 2,3-bisphosphoglycerate-dependent phosphoglycerate mutase: gpmA_1 (JGUZn3_01150).
5) 2-Phospho-D-glycerate <=> Phosphoenolpyruvate. 2-Phospho-D-glycerate <=> Phosphoenolpyruvate + H2O (R00658, EC 4.2.1.11). Catalysed by enolase 1/2/3: eno (JGUZn3_14860).
6) Phosphoenolpyruvate => Pyruvate. ATP + Pyruvate <=> ADP + Phosphoenolpyruvate (R00200, EC 2.7.1.40). Catalysed by pyruvate kinase: ttuE (JGUZn3_04170).

[Threonine biosynthesis, aspartate => homoserine => threonine (module M00018, complete in this genome)]
1) L-Aspartate => 4-Phospho-L-aspartate. Reaction R00480 (JGUZn3_19220), as in step 1 of module M00016.
2) 4-Phospho-L-aspartate => L-Aspartate 4-semialdehyde. Reaction R02291 (asd2), as in step 2 of module M00016.
3) L-Aspartate 4-semialdehyde => L-Homoserine. L-Homoserine + NAD+ <=> L-Aspartate 4-semialdehyde + NADH + H+ (R01773, EC 1.1.1.3). Catalysed by homoserine dehydrogenase: hom (JGUZn3_20710). Alternatively: L-Homoserine + NADP+ <=> L-Aspartate 4-semialdehyde + NADPH + H+ (R01775, EC 1.1.1.3). Catalysed by homoserine dehydrogenase: hom.
4) L-Homoserine => O-Phospho-L-homoserine. ATP + L-Homoserine <=> ADP + O-Phospho-L-homoserine (R01771, EC 2.7.1.39). Catalysed by homoserine kinase type II: thrB (JGUZn3_00810).
5) O-Phospho-L-homoserine => L-Threonine. O-Phospho-L-homoserine + H2O <=> L-Threonine + Orthophosphate (R01466, EC 4.2.3.1). Catalysed by threonine synthase: thrC (JGUZn3_12740).

[Ornithine biosynthesis, glutamate => ornithine (module M00028, complete in this genome)]
1) L-Glutamate => N-Acetyl-L-glutamate. Acetyl-CoA + L-Glutamate <=> CoA + N-Acetyl-L-glutamate (R00259, EC 2.3.1.1). Catalysed by glutamate N-acetyltransferase / amino-acid N-acetyltransferase: argJ (JGUZn3_18440).
2) N-Acetyl-L-glutamate => N-Acetyl-L-glutamate 5-phosphate. ATP + N-Acetyl-L-glutamate <=> ADP + N-Acetyl-L-glutamate 5-phosphate (R02649, EC 2.7.2.8). Catalysed by acetylglutamate kinase: argB (JGUZn3_15610).
3) N-Acetyl-L-glutamate 5-phosphate => N-Acetyl-L-glutamate 5-semialdehyde. N-Acetyl-L-glutamate 5-semialdehyde + Orthophosphate + NADP+ <=> N-Acetyl-L-glutamate 5-phosphate + NADPH + H+ (R03443, EC 1.2.1.38). Catalysed by N-acetyl-gamma-glutamyl-phosphate reductase: argC (JGUZn3_17890).
4) N-Acetyl-L-glutamate 5-semialdehyde => N-Acetylornithine. N-Acetylornithine + 2-Oxoglutarate <=> N-Acetyl-L-glutamate 5-semialdehyde + L-Glutamate (R02283, EC 2.6.1.11). Catalysed by acetylornithine/N-succinyldiaminopimelate aminotransferase: argD.
5) N-Acetylornithine => L-Ornithine. N-Acetylornithine + L-Glutamate <=> L-Ornithine + N-Acetyl-L-glutamate (R02282, EC 2.3.1.35). Catalysed by glutamate N-acetyltransferase / amino-acid N-acetyltransferase: argJ.

[Pentose phosphate pathway, non-oxidative phase, fructose-6P => ribose-5P (module M00007, complete in this genome)]
1) D-Fructose 6-phosphate + D-Glyceraldehyde 3-phosphate <=> D-Erythrose 4-phosphate + D-Xylulose 5-phosphate (R01067, EC 2.2.1.1). Catalysed by transketolase: tkt (JGUZn3_02240).
2) D-Erythrose 4-phosphate + D-Fructose 6-phosphate <=> Sedoheptulose 7-phosphate + D-Glyceraldehyde 3-phosphate. Sedoheptulose 7-phosphate + D-Glyceraldehyde 3-phosphate <=> D-Erythrose 4-phosphate + D-Fructose 6-phosphate (R08575, EC 2.2.1.2). Catalysed by transaldolase / glucose-6-phosphate isomerase: tal (JGUZn3_02230).
3) Sedoheptulose 7-phosphate + D-Glyceraldehyde 3-phosphate <=> D-Ribose 5-phosphate + D-Xylulose 5-phosphate (R01641, EC 2.2.1.1). Catalysed by transketolase: tkt.
4) D-Xylulose 5-phosphate <=> D-Ribulose 5-phosphate. D-Ribulose 5-phosphate <=> D-Xylulose 5-phosphate (R01529, EC 5.1.3.1). Catalysed by ribulose-phosphate 3-epimerase: rpe (JGUZn3_08890).
5) D-Ribulose 5-phosphate <=> D-Ribose 5-phosphate. D-Ribose 5-phosphate <=> D-Ribulose 5-phosphate (R01056, EC 5.3.1.6). Catalysed by ribose 5-phosphate isomerase A: rpiA (JGUZn3_02180); ribose 5-phosphate isomerase B: rpiB (JGUZn3_20250).

[Serine biosynthesis, glycerate-3P => serine (module M00020, complete in this genome)]
1) 3-Phospho-D-glycerate <=> 3-Phosphonooxypyruvate. 3-Phospho-D-glycerate + NAD+ <=> 3-Phosphonooxypyruvate + NADH + H+ (R01513, EC 1.1.1.95). Catalysed by D-3-phosphoglycerate dehydrogenase / 2-oxoglutarate reductase: serA (JGUZn3_15220).
2) 3-Phosphonooxypyruvate <=> O-Phospho-L-serine. O-Phospho-L-serine + 2-Oxoglutarate <=> 3-Phosphonooxypyruvate + L-Glutamate (R04173, EC 2.6.1.52). Catalysed by phosphoserine aminotransferase: serC (JGUZn3_17860).
3) O-Phospho-L-serine => L-Serine. O-Phospho-L-serine + H2O <=> L-Serine + Orthophosphate (R00582, EC 3.1.3.3). Catalysed by phosphoserine phosphatase: JGUZn3_11300.

[Citrate cycle, first carbon oxidation, oxaloacetate => 2-oxoglutarate (module M00010, complete in this genome)]
1) Oxaloacetate + Acetyl-CoA => Citrate. Citrate + CoA <=> Acetyl-CoA + H2O + Oxaloacetate (R00351, EC 2.3.3.1). Catalysed by citrate synthase: aarA (JGUZn3_00890).
2) Citrate => Isocitrate. Citrate <=> cis-Aconitate + H2O (R01325, EC 4.2.1.3). Catalysed by aconitate hydratase A / 2-methylisocitrate dehydratase: acn (JGUZn3_04640). Then: Isocitrate <=> cis-Aconitate + H2O (R01900, EC 4.2.1.3). Catalysed by aconitate hydratase A / 2-methylisocitrate dehydratase: acn. Alternatively: Citrate <=> Isocitrate (R01324, EC 4.2.1.3). Catalysed by aconitate hydratase A / 2-methylisocitrate dehydratase: acn.
3) Isocitrate => 2-Oxoglutarate. Isocitrate + NAD+ <=> 2-Oxoglutarate + CO2 + NADH + H+ (R00709, EC 1.1.1.41). Catalysed by isocitrate dehydrogenase (NAD+): icd (JGUZn3_14370).

[Proline biosynthesis, glutamate => proline (module M00015, complete in this genome)]
1) L-Glutamate => L-Glutamyl 5-phosphate. ATP + L-Glutamate <=> ADP + L-Glutamyl 5-phosphate (R00239, EC 2.7.2.11). Catalysed by glutamate 5-kinase: proB (JGUZn3_01490).
2) L-Glutamyl 5-phosphate => L-Glutamate 5-semialdehyde. L-Glutamate 5-semialdehyde + Orthophosphate + NADP+ <=> L-Glutamyl 5-phosphate + NADPH + H+ (R03313, EC 1.2.1.41). Catalysed by glutamate-5-semialdehyde dehydrogenase: proA_1 (JGUZn3_07160).
3) L-Glutamate 5-semialdehyde => (S)-1-Pyrroline-5-carboxylate. L-Glutamate 5-semialdehyde <=> (S)-1-Pyrroline-5-carboxylate + H2O (R03314). Non-enzymatic.
4) (S)-1-Pyrroline-5-carboxylate => L-Proline. L-Proline + NADP+ <=> (S)-1-Pyrroline-5-carboxylate + NADPH + H+ (R01251, EC 1.5.1.2). Catalysed by pyrroline-5-carboxylate reductase: proC (JGUZn3_07030).

[Arginine biosynthesis, ornithine => arginine (module M00844, complete in this genome)]
1) Carbamoyl phosphate + L-Ornithine => L-Citrulline. Carbamoyl phosphate + L-Ornithine <=> Orthophosphate + L-Citrulline (R01398, EC 2.1.3.3). Catalysed by ornithine carbamoyltransferase: argF (JGUZn3_23220).
2) L-Citrulline + L-Aspartate => N-(L-Arginino)succinate. ATP + L-Citrulline + L-Aspartate <=> AMP + Diphosphate + N-(L-Arginino)succinate (R01954, EC 6.3.4.5). Catalysed by argininosuccinate synthase: argG (JGUZn3_19270).
3) N-(L-Arginino)succinate => L-Arginine + Fumarate. N-(L-Arginino)succinate <=> Fumarate + L-Arginine (R01086, EC 4.3.2.1). Catalysed by argininosuccinate lyase: argH (JGUZn3_13410).

[Cysteine biosynthesis, serine => cysteine (module M00021, complete in this genome)]
1) L-Serine => O-Acetyl-L-serine. L-Serine + Acetyl-CoA <=> O-Acetyl-L-serine + CoA (R00586, EC 2.3.1.30). Catalysed by serine O-acetyltransferase: cysE (JGUZn3_09350).
2) O-Acetyl-L-serine + Hydrogen sulfide => L-Cysteine. O-Acetyl-L-serine + Hydrogen sulfide <=> L-Cysteine + Acetate (R00897, EC 2.5.1.47). Catalysed by cysteine synthase: cysK1 (JGUZn3_23050).

[Methionine biosynthesis, aspartate => homoserine => methionine (module M00017, partly present)]
1) L-Aspartate => 4-Phospho-L-aspartate. Reaction R00480 (JGUZn3_19220), as in step 1 of module M00016.
2) 4-Phospho-L-aspartate => L-Aspartate 4-semialdehyde. Reaction R02291 (asd2), as in step 2 of module M00016.
3) L-Aspartate 4-semialdehyde => L-Homoserine. Reaction R01773 (hom), as in step 3 of module M00018. Alternatively: Reaction R01775 (hom), as in step 3 of module M00018.
4) L-Homoserine => O-Succinyl-L-homoserine. Succinyl-CoA + L-Homoserine <=> CoA + O-Succinyl-L-homoserine (R01777, EC 2.3.1.46). Catalysed by homoserine O-acetyltransferase/O-succinyltransferase: metXA (JGUZn3_15950).
5) O-Succinyl-L-homoserine => L-Cystathionine. Reaction R03260. No gene is listed for this step.
6) From the product of step 3: L-Homoserine => O-Phospho-L-homoserine. Reaction R01771 (thrB), as in step 4 of module M00018.
7) O-Phospho-L-homoserine => L-Cystathionine. Reaction R13363. No gene is listed for this step.
8) L-Cystathionine => L-Homocysteine. L-Cystathionine + H2O <=> L-Homocysteine + Ammonia + Pyruvate (R01286, EC 4.4.1.13). Catalysed by cysteine-S-conjugate beta-lyase: metC (JGUZn3_15200).
9) L-Homocysteine => L-Methionine. 5-Methyltetrahydrofolate + L-Homocysteine <=> Tetrahydrofolate + L-Methionine (R00946, EC 2.1.1.13). Catalysed by 5-methyltetrahydrofolate--homocysteine methyltransferase: metH (JGUZn3_09690). Alternatively: 5-Methyltetrahydropteroyltri-L-glutamate + L-Homocysteine <=> Tetrahydropteroyltri-L-glutamate + L-Methionine (R04405, EC 2.1.1.14). Catalysed by 5-methyltetrahydropteroyltriglutamate--homocysteine methyltransferase: metE (JGUZn3_20390).

[Shikimate pathway, phosphoenolpyruvate + erythrose-4P => chorismate (module M00022, partly present)]
1) Phosphoenolpyruvate + D-Erythrose 4-phosphate => 2-Dehydro-3-deoxy-D-arabino-heptonate 7-phosphate. Phosphoenolpyruvate + D-Erythrose 4-phosphate + H2O <=> 2-Dehydro-3-deoxy-D-arabino-heptonate 7-phosphate + Orthophosphate (R01826, EC 2.5.1.54). Catalysed by 3-deoxy-7-phosphoheptulonate synthase: aroH (JGUZn3_22730).
2) 2-Dehydro-3-deoxy-D-arabino-heptonate 7-phosphate => 3-Dehydroquinate. Reaction R03083. No gene is listed for this step.
3) 3-Dehydroquinate => 3-Dehydroshikimate. 3-Dehydroquinate <=> 3-Dehydroshikimate + H2O (R03084, EC 4.2.1.10). Catalysed by 3-dehydroquinate dehydratase II: aroQ (JGUZn3_08460).
4) 3-Dehydroshikimate => Shikimate. Shikimate + NADP+ <=> 3-Dehydroshikimate + NADPH + H+ (R02413, EC 1.1.1.25). Catalysed by shikimate dehydrogenase: aroE (JGUZn3_14450).
5) Shikimate => Shikimate 3-phosphate. ATP + Shikimate <=> ADP + Shikimate 3-phosphate (R02412, EC 2.7.1.71). Catalysed by shikimate kinase: aroK (JGUZn3_23610).
6) Shikimate 3-phosphate => 5-O-(1-Carboxyvinyl)-3-phosphoshikimate. Phosphoenolpyruvate + Shikimate 3-phosphate <=> Orthophosphate + 5-O-(1-Carboxyvinyl)-3-phosphoshikimate (R03460, EC 2.5.1.19). Catalysed by 3-phosphoshikimate 1-carboxyvinyltransferase: aroA (JGUZn3_18800).
7) 5-O-(1-Carboxyvinyl)-3-phosphoshikimate => Chorismate. 5-O-(1-Carboxyvinyl)-3-phosphoshikimate <=> Chorismate + Orthophosphate (R01714, EC 4.2.3.5). Catalysed by chorismate synthase: aroC_1 (JGUZn3_08150).

[Phenylalanine biosynthesis, chorismate => phenylpyruvate => phenylalanine (module M00024, partly present)]
1) Chorismate <=> Prephenate (R01715, EC 5.4.99.5). Catalysed by chorismate mutase: JGUZn3_00880.
2) Prephenate => Phenylpyruvate. Prephenate <=> Phenylpyruvate + H2O + CO2 (R01373, EC 4.2.1.51). Catalysed by prephenate dehydratase: pheA (JGUZn3_15260).
3) Phenylpyruvate => L-Phenylalanine. L-Phenylalanine + 2-Oxoglutarate <=> Phenylpyruvate + L-Glutamate (R00694, EC 2.6.1.1, 2.6.1.9). Catalysed by aspartate aminotransferase: JGUZn3_19460, JGUZn3_19470; histidinol-phosphate aminotransferase: hisC_1.

[Isoleucine biosynthesis, pyruvate => 2-oxobutanoate (module M00535, partly present)]
1) Pyruvate => (R)-2-Methylmalate. Reaction R07399. No gene is listed for this step.
2) (R)-2-Methylmalate => 2-Methylmaleate. (R)-2-Methylmalate <=> 2-Methylmaleate + H2O (R03896, EC 4.2.1.35). Catalysed by 3-isopropylmalate/(R)-2-methylmalate dehydratase large subunit: leuC (JGUZn3_01780); 3-isopropylmalate/(R)-2-methylmalate dehydratase small subunit: leuD (JGUZn3_01790).
3) 2-Methylmaleate => D-erythro-3-Methylmalate. 2-Methylmaleate + H2O <=> D-erythro-3-Methylmalate (R03898, EC 4.2.1.35). Catalysed by 3-isopropylmalate/(R)-2-methylmalate dehydratase large subunit: leuC; 3-isopropylmalate/(R)-2-methylmalate dehydratase small subunit: leuD.
4) D-erythro-3-Methylmalate => 2-Oxobutanoate. 2-Oxobutanoate + CO2 + NADH + H+ <=> D-erythro-3-Methylmalate + NAD+ (R00994, EC 1.1.1.85). Catalysed by 3-isopropylmalate dehydrogenase: leuB (JGUZn3_01800).

[Further reactions]
L-Threonine => 2-Oxobutanoate. L-Threonine <=> 2-Oxobutanoate + Ammonia (R00996, EC 4.3.1.19). Catalysed by threonine dehydratase: tdcB_1 (JGUZn3_00070).
L-Methionine => S-Adenosyl-L-methionine. Orthophosphate + Diphosphate + S-Adenosyl-L-methionine <=> ATP + L-Methionine + H2O (R00177, EC 2.5.1.6). Catalysed by S-adenosylmethionine synthetase: metK (JGUZn3_05570).
D-Fructose 1,6-bisphosphate <=> D-Glyceraldehyde 3-phosphate. D-Fructose 1,6-bisphosphate <=> Glycerone phosphate + D-Glyceraldehyde 3-phosphate (R01068, EC 4.1.2.13). Catalysed by fructose-bisphosphate aldolase, class I: fbaB (JGUZn3_18090).
Prephenate => 3-(4-Hydroxyphenyl)pyruvate. Prephenate + NAD+ <=> 3-(4-Hydroxyphenyl)pyruvate + CO2 + NADH + H+ (R01728, EC 1.3.1.12). Catalysed by cyclohexadieny/prephenate dehydrogenase: tyrC (JGUZn3_04150).
3-(4-Hydroxyphenyl)pyruvate => L-Tyrosine. L-Tyrosine + 2-Oxoglutarate <=> 3-(4-Hydroxyphenyl)pyruvate + L-Glutamate (R00734, EC 2.6.1.1, 2.6.1.9). Catalysed by aspartate aminotransferase: JGUZn3_19460, JGUZn3_19470; histidinol-phosphate aminotransferase: hisC_1.
L-Arogenate => L-Tyrosine. L-Arogenate + NAD+ <=> L-Tyrosine + CO2 + NADH + H+ (R00732, EC 1.3.1.43). Catalysed by cyclohexadieny/prephenate dehydrogenase: tyrC.
L-Arogenate => L-Phenylalanine. L-Arogenate <=> L-Phenylalanine + H2O + CO2 (R00691, EC 4.2.1.51). Catalysed by prephenate dehydratase: pheA.
D-Ribose 5-phosphate => 5-Phospho-alpha-D-ribose 1-diphosphate. ATP + D-Ribose 5-phosphate <=> AMP + 5-Phospho-alpha-D-ribose 1-diphosphate (R01049, EC 2.7.6.1). Catalysed by ribose-phosphate pyrophosphokinase: prs (JGUZn3_07110).
3-Methyl-2-oxobutanoic acid => alpha-Isopropylmalate. alpha-Isopropylmalate + CoA <=> Acetyl-CoA + 3-Methyl-2-oxobutanoic acid + H2O (R01213, EC 2.3.3.13). Catalysed by 2-isopropylmalate synthase: leuA (JGUZn3_01760).
alpha-Isopropylmalate => (2R,3S)-3-Isopropylmalate. (2R,3S)-3-Isopropylmalate <=> alpha-Isopropylmalate (R10170, EC 4.2.1.33). Catalysed by 3-isopropylmalate/(R)-2-methylmalate dehydratase large subunit: leuC; 3-isopropylmalate/(R)-2-methylmalate dehydratase small subunit: leuD.
(2R,3S)-3-Isopropylmalate => 4-Methyl-2-oxopentanoate. (2R,3S)-3-Isopropylmalate + NAD+ <=> 4-Methyl-2-oxopentanoate + CO2 + NADH + H+ (R10052, EC 1.1.1.85). Catalysed by 3-isopropylmalate dehydrogenase: leuB.
L-Aspartate <=> Oxaloacetate. L-Aspartate + 2-Oxoglutarate <=> Oxaloacetate + L-Glutamate (R00355, EC 2.6.1.1). Catalysed by aspartate aminotransferase: JGUZn3_19460, JGUZn3_19470.
L-Aspartate => L-Asparagine. ATP + L-Aspartate + L-Glutamine + H2O <=> AMP + Diphosphate + L-Asparagine + L-Glutamate (R00578, EC 6.3.5.4). Catalysed by asparagine synthase (glutamine-hydrolysing): asnB (JGUZn3_16050).
L-Glutamate => L-Glutamine. ATP + L-Glutamate + Ammonia <=> ADP + Orthophosphate + L-Glutamine (R00253, EC 6.3.1.2). Catalysed by glutamine synthetase: glnA (JGUZn3_17980).
L-Glutamine => L-Glutamate. 2 L-Glutamate + NADP+ <=> L-Glutamine + 2-Oxoglutarate + NADPH + H+ (R00114, EC 1.4.1.13). Catalysed by glutamate synthase (NADPH) large chain: gltB_2 (JGUZn3_15980); glutamate synthase (NADPH) small chain: gltD (JGUZn3_15970).
Glycine <=> L-Serine. 5,10-Methylenetetrahydrofolate + Glycine + H2O <=> Tetrahydrofolate + L-Serine (R00945, EC 2.1.2.1). Catalysed by glycine hydroxymethyltransferase: glyA2 (JGUZn3_16990).
L-Serine => Pyruvate. L-Serine <=> Pyruvate + Ammonia (R00220, EC 4.3.1.19). Catalysed by threonine dehydratase: tdcB_1.
(S)-1-Pyrroline-5-carboxylate => L-Proline. L-Proline + NAD+ <=> (S)-1-Pyrroline-5-carboxylate + NADH + H+ (R01248, EC 1.5.1.2). Catalysed by pyrroline-5-carboxylate reductase: proC.
O-Phospho-L-serine => L-Cysteine. O-Phospho-L-serine + Hydrogen sulfide <=> L-Cysteine + Orthophosphate (R07274, EC 2.5.1.47). Catalysed by cysteine synthase: cysK1.
L-Histidinol => L-Histidine. L-Histidinol + 2 NAD+ + H2O <=> L-Histidine + 2 NADH + 2 H+ (R01158, EC 1.1.1.23). Catalysed by histidinol dehydrogenase: hisD.
L-Leucine <=> 4-Methyl-2-oxopentanoate. L-Leucine + 2-Oxoglutarate <=> 4-Methyl-2-oxopentanoate + L-Glutamate (R01090, EC 2.6.1.42). Catalysed by branched-chain amino acid aminotransferase: ilvE.

[Modules complete in this genome]
Valine/isoleucine biosynthesis, pyruvate => valine / 2-oxobutanoate => isoleucine (M00019)
Serine biosynthesis, glycerate-3P => serine (M00020)
Cysteine biosynthesis, serine => cysteine (M00021)
Tryptophan biosynthesis, chorismate => tryptophan (M00023)
Histidine biosynthesis, PRPP => histidine (M00026)
Ornithine biosynthesis, glutamate => ornithine (M00028)
Citrate cycle, first carbon oxidation, oxaloacetate => 2-oxoglutarate (M00010)
Glycolysis, core module involving three-carbon compounds (M00002)
PRPP biosynthesis, ribose-5P => PRPP (M00005)
Pentose phosphate pathway, non-oxidative phase, fructose-6P => ribose-5P (M00007)
Proline biosynthesis, glutamate => proline (M00015)
Lysine biosynthesis, succinyl-DAP pathway, aspartate => lysine (M00016)
Threonine biosynthesis, aspartate => homoserine => threonine (M00018)
Isoleucine biosynthesis, threonine => 2-oxobutanoate => isoleucine (M00570)
Leucine biosynthesis, 2-oxoisovalerate => 2-oxoisocaproate (M00432)
Arginine biosynthesis, ornithine => arginine (M00844)
